SRR9206279.asm1 (Gibbons-Lab/2021_microbiome_course_data): Transport, solvent extrusion
Organism: an organism or community that the file does not name
17 reactions and 8 genes.
The model file names no subsystems; reactions are grouped by the subsystem or pathway that their identifiers have in BiGG, VMH, KEGG or MetaCyc, so a group may be only a fragment of its pathway.

1. Ampicilin  transport out via proton antiport TtgABC system  cytoplasmexternal (APCt5)
   Ampicillin [cytosol] + H+ [periplasm] → Ampicillin [extracellular space] + H+ [cytosol]
   Genes: k141_43_48 or (k141_17_182 and k141_17_183 and k141_27_349)

2. Ampicilin  transport out via proton antiport TtgABC system  periplasmexternal (APCt6)
   Ampicillin [periplasm] + H+ [periplasm] → Ampicillin [extracellular space] + H+ [cytosol]
   Genes: k141_43_48 or (k141_17_182 and k141_17_183 and k141_27_349)

3. Chloramphenicol extrusion (CMt2ex)
   Chloramphenicol [cytosol] + H+ [periplasm] → Chloramphenicol [extracellular space] + H+ [cytosol]
   Genes: k141_43_48 or (k141_17_182 and k141_17_183 and k141_27_349)

4. Chloramphenicol extrusion via ABC system (CMtexabc)
   ATP [cytosol] + Chloramphenicol [cytosol] + H2O [cytosol] → ADP [cytosol] + Chloramphenicol [extracellular space] + H+ [cytosol] + Phosphate [cytosol]
   Genes: k141_5_104

5. Formaldehyde extrusion pump (FALDep)
   Formaldehyde [cytosol] + H+ [periplasm] → Formaldehyde [extracellular space] + H+ [cytosol]
   Genes: k141_21_30 and k141_7_19

6. Indole transport out via proton antiport  cytosolexternal (INDOLEt5)
   H+ [periplasm] + Indole [cytosol] → H+ [cytosol] + Indole [extracellular space]
   Genes: k141_43_48 or (k141_17_182 and k141_17_183 and k141_27_349)

7. Indole transport out via proton antiport  periplasmexternal (INDOLEt6)
   H+ [periplasm] + Indole [periplasm] → H+ [cytosol] + Indole [extracellular space]
   Genes: k141_43_48 or (k141_17_182 and k141_17_183 and k141_27_349)

8. M xylene  transport out via proton antiport  cytosolexternal (MXYLt5)
   H+ [periplasm] + M-Xylene [cytosol] → H+ [cytosol] + M-Xylene [extracellular space]
   Genes: k141_43_48 or (k141_17_182 and k141_17_183 and k141_27_349)

9. M xylene transport out via proton antiport  periplasmexternal (MXYLt6)
   H+ [periplasm] + M-Xylene [periplasm] → H+ [cytosol] + M-Xylene [extracellular space]
   Genes: k141_43_48 or (k141_17_182 and k141_17_183 and k141_27_349)

10. Phenylethanol extrusiont via ABC system (PEALtabc)
   ATP [cytosol] + H2O [cytosol] + Phenylethyl alcohol [cytosol] → ADP [cytosol] + H+ [cytosol] + Phenylethyl alcohol [extracellular space] + Phosphate [cytosol]
   Genes: k141_5_104

11. P xylene  transport out via proton antiport  cytosolexternal (PXYLt5)
   H+ [periplasm] + P-methyltoluene [cytosol] → H+ [cytosol] + P-methyltoluene [extracellular space]
   Genes: k141_43_48 or (k141_17_182 and k141_17_183 and k141_27_349)

12. P xylene transport out via proton antiport  periplasmexternal (PXYLt6)
   H+ [periplasm] + P-methyltoluene [periplasm] → H+ [cytosol] + P-methyltoluene [extracellular space]
   Genes: k141_43_48 or (k141_17_182 and k141_17_183 and k141_27_349)

13. Toluene  transport out via proton antiport  cytosolexternal (TOLt5)
   H+ [periplasm] + Toluene [cytosol] → H+ [cytosol] + Toluene [extracellular space]
   Genes: k141_43_48 or (k141_17_182 and k141_17_183 and k141_27_349)

14. Toluene  transport out via proton antiport  cytosolperiplasm (TOLt7)
   H+ [periplasm] + Toluene [cytosol] → H+ [cytosol] + Toluene [periplasm]
   Genes: k141_17_164

15. Toluene transport out via proton antiport  periplasmexternal (TOLt6)
   H+ [periplasm] + Toluene [periplasm] → H+ [cytosol] + Toluene [extracellular space]
   Genes: k141_43_48 or (k141_17_182 and k141_17_183 and k141_27_349)

16. Tetracycline transport via TtgABC  system (TTRCYCt5)
   H+ [periplasm] + Tetracycline [cytosol] → H+ [cytosol] + Tetracycline [extracellular space]
   Genes: k141_43_48 or (k141_17_182 and k141_17_183 and k141_27_349)

17. Tetracycline Efflux  MSF (TTRCYCt7pp)
   H+ [periplasm] + Tetracycline [cytosol] → H+ [cytosol] + Tetracycline [periplasm]
   Genes: k141_17_164